Phenylalanine, tyrosine and tryptophan biosynthesis in an organism or community that the file does not name
Subsystem of AAA027J17_SEED_model (celawson87/reverseEcology), a genome-scale metabolic model of an organism or community that the file does not name. It holds 13 reactions and 12 genes.
The model file names no subsystems; reactions are grouped by the subsystem or pathway that their identifiers have in BiGG, VMH, KEGG or MetaCyc, so a group may be only a fragment of its pathway.

1. Phosphoenolpyruvate:D-erythrose-4-phosphate (rxn01332_c0), EC 2.5.1.54
   D-Erythrose4-phosphate + H2O + Phosphoenolpyruvate → DAHP + H+ + Phosphate  (cytosol_0)
   Genes: unknown genes and AAA027J17_CDS_262

2. 2-Dehydro-3-deoxy-D-arabino-heptonate 7-phosphate phosphate-lyase (rxn02212_c0), EC 4.6.1.3
   DAHP → H+ + 5-Dehydroquinate + Phosphate  (cytosol_0)
   Genes: AAA027J17_CDS_169

3. 3-Dehydroquinate hydro-lyase (rxn02213_c0), EC 4.2.1.10
   5-Dehydroquinate → H2O + 3-Dehydroshikimate  (cytosol_0)
   Genes: AAA027J17_CDS_170

4. Shikimate:NADP+ 5-oxidoreductase (rxn01740_c0), EC 1.1.1.25
   NADP + Shikimate ⇌ H+ + 3-Dehydroshikimate + NADPH  (cytosol_0)
   Genes: AAA027J17_CDS_165

5. 1-(2-Carboxyphenylamino)-1-deoxy-D-ribulose-5-phosphate (rxn02507_c0), EC 4.1.1.48
   H+ + 1-(2-carboxyphenylamino)-1-deoxyribulose 5-phosphate → Indoleglycerol phosphate + H2O + CO2  (cytosol_0)
   Genes: AAA027J17_CDS_302

6. (1S,2R)-1-C-(indol-3-yl)glycerol 3-phosphate (rxn01682_c0), EC 4.2.1.20
   Indoleglycerol phosphate ⇌ Glyceraldehyde3-phosphate + indol  (cytosol_0)
   Genes: AAA027J17_CDS_300 and AAA027J17_CDS_301

7. L-Serine hydro-lyase (adding indoleglycerol-phosphate) (rxn00474_c0), EC 4.2.1.20
   indol + L-Serine → L-Tryptophan + H2O  (cytosol_0)
   Genes: AAA027J17_CDS_300 and AAA027J17_CDS_301

8. ATP:shikimate 3-phosphotransferase (rxn01739_c0), EC 2.7.1.71
   ATP + Shikimate ⇌ 3-phosphoshikimate + ADP  (cytosol_0)
   Genes: AAA027J17_CDS_168

9. Phosphoenolpyruvate:3-phosphoshikimate (rxn02476_c0), EC 2.5.1.19
   3-phosphoshikimate + Phosphoenolpyruvate ⇌ 5-O--1-Carboxyvinyl-3-phosphoshikimate + H+ + Phosphate  (cytosol_0)
   Genes: AAA027J17_CDS_769

10. 5-O-(1-Carboxyvinyl)-3-phosphoshikimate phosphate-lyase (rxn01255_c0), EC 4.2.3.5
   5-O--1-Carboxyvinyl-3-phosphoshikimate → H+ + Phosphate + Chorismate  (cytosol_0)
   Genes: AAA027J17_CDS_167

11. Chorismate pyruvate-lyase (amino-accepting) (rxn00726_c0), EC 4.1.3.27
   NH3 + Chorismate → H+ + Pyruvate + H2O + Anthranilate  (cytosol_0)
   Genes: unknown gene and AAA027J17_CDS_304

12. N-(5-Phospho-D-ribosyl)anthranilate:pyrophosphate (rxn00791_c0), EC 2.4.2.18
   Anthranilate + PRPP → N-5-phosphoribosyl-anthranilate + PPi  (cytosol_0)
   Genes: AAA027J17_CDS_202

13. Chorismate pyruvate-lyase (amino-accepting) (rxn00727_c0), EC 4.1.3.27
   L-Glutamine + Chorismate → H+ + Pyruvate + L-Glutamate + Anthranilate  (cytosol_0)
   Genes: unknown gene and AAA027J17_CDS_304

Genes: AAA027J17_CDS_169, AAA027J17_CDS_262, AAA027J17_CDS_300, AAA027J17_CDS_301, AAA027J17_CDS_302, AAA027J17_CDS_170, AAA027J17_CDS_304, AAA027J17_CDS_167, AAA027J17_CDS_769, AAA027J17_CDS_168, AAA027J17_CDS_165, AAA027J17_CDS_202